# Biosynthesis of cofactors - Pseudomonas sp. Os17 (part 1 of 2)
KEGG pathway psos01240
Organism: Pseudomonas sp. Os17 (Prokaryotes > Bacteria > other Gammaproteobacteria > Pseudomonas)
Derived from the reference map by orthology, which does not show that the pathway is active here.
Class: Pathway map

Heme biosynthesis, plants and bacteria, glutamate => heme (module M00121, complete in this genome)
1. L-Glutamate => L-Glutamyl-tRNA(Glu). tRNA(Glu) + L-Glutamate + ATP <=> L-Glutamyl-tRNA(Glu) + Diphosphate + AMP (R05578, EC 6.1.1.17). Catalysed by glutamyl-tRNA synthetase: gltX (POS17_2019).
2. L-Glutamyl-tRNA(Glu) => (S)-4-Amino-5-oxopentanoate. L-Glutamyl-tRNA(Glu) + NADPH + H+ <=> (S)-4-Amino-5-oxopentanoate + tRNA(Glu) + NADP+ (R04109, EC 1.2.1.70). Catalysed by glutamyl-tRNA reductase: hemA (POS17_5123).
3. (S)-4-Amino-5-oxopentanoate => 5-Aminolevulinate. 5-Aminolevulinate <=> (S)-4-Amino-5-oxopentanoate (R02272, EC 5.4.3.8). Catalysed by glutamate-1-semialdehyde 2,1-aminomutase: POS17_2854, POS17_5387.
4. 5-Aminolevulinate => Porphobilinogen. 2 5-Aminolevulinate <=> Porphobilinogen + 2 H2O (R00036, EC 4.2.1.24). Catalysed by porphobilinogen synthase: hemB_1 (POS17_2279), POS17_5935.
5. Porphobilinogen => Hydroxymethylbilane. 4 Porphobilinogen + H2O <=> Hydroxymethylbilane + 4 Ammonia (R00084, EC 2.5.1.61). Catalysed by hydroxymethylbilane synthase: hemC (POS17_5957).
6. Hydroxymethylbilane => Uroporphyrinogen III. Hydroxymethylbilane <=> Uroporphyrinogen III + H2O (R03165, EC 4.2.1.75). Catalysed by uroporphyrinogen-III synthase: POS17_5956.
7. Uroporphyrinogen III => Coproporphyrinogen III. Uroporphyrinogen III <=> Coproporphyrinogen III + 4 CO2 (R03197, EC 4.1.1.37). Catalysed by uroporphyrinogen decarboxylase: hemE (POS17_0447).
8. Coproporphyrinogen III => Protoporphyrinogen IX. Coproporphyrinogen III + Oxygen <=> Protoporphyrinogen IX + 2 CO2 + 2 H2O (R03220, EC 1.3.3.3). Catalysed by coproporphyrinogen III oxidase: POS17_0030. Alternatively: Coproporphyrinogen III + 2 S-Adenosyl-L-methionine <=> Protoporphyrinogen IX + 2 CO2 + 2 L-Methionine + 2 5'-Deoxyadenosine (R06895, EC 1.3.98.3). Catalysed by oxygen-independent coproporphyrinogen III oxidase: POS17_1931.
9. Protoporphyrinogen IX => Protoporphyrin. Protoporphyrinogen IX + 3 Acceptor <=> Protoporphyrin + 3 Reduced acceptor (R12605, EC 1.3.99.-). Catalysed by protoporphyrinogen IX oxidase: POS17_5552.
10. Protoporphyrin => Heme. Protoporphyrin + Fe2+ <=> Heme + 2 H+ (R00310, EC 4.98.1.1). Catalysed by protoporphyrin/coproporphyrin ferrochelatase: hemH (POS17_5104).

Cobalamin biosynthesis, cobyrinate a,c-diamide => cobalamin (module M00122, complete in this genome)
1. Cob(II)yrinate a,c diamide => Adenosyl cobyrinate a,c diamide. 2 ATP + 2 Cob(II)yrinate a,c diamide + [Reduced NADPH---hemoprotein reductase] <=> 2 Triphosphate + 2 Adenosyl cobyrinate a,c diamide + [Oxidized NADPH---hemoprotein reductase] (R12184, EC 2.5.1.17). Catalysed by cob(I)alamin adenosyltransferase: POS17_4753; cob(I)alamin adenosyltransferase: cobO (POS17_4503).
2. Adenosyl cobyrinate a,c diamide => Adenosyl cobyrinate hexaamide. Adenosyl cobyrinate a,c diamide + 4 L-Glutamine + 4 ATP + 4 H2O <=> Adenosyl cobyrinate hexaamide + 4 L-Glutamate + 4 Orthophosphate + 4 ADP (R05225, EC 6.3.5.10). Catalysed by adenosylcobyric acid synthase: POS17_4498.
3. Adenosyl cobyrinate hexaamide => Adenosyl cobinamide. ATP + Adenosyl cobyrinate hexaamide + (R)-1-Aminopropan-2-ol <=> ADP + Orthophosphate + Adenosyl cobinamide (R07302, EC 6.3.1.10). Catalysed by cobalamin biosynthesis protein CobC: POS17_4499; adenosylcobinamide-phosphate synthase: cobD (POS17_4500).
4. Adenosyl cobinamide => Adenosyl cobinamide phosphate. Adenosyl cobinamide + ATP <=> Adenosyl cobinamide phosphate + ADP (R05221, EC 2.7.1.156). Catalysed by adenosylcobinamide kinase / adenosylcobinamide-phosphate guanylyltransferase: cobU (POS17_4497). Alternatively: Adenosyl cobinamide + GTP <=> Adenosyl cobinamide phosphate + GDP (R06558, EC 2.7.1.156). Catalysed by adenosylcobinamide kinase / adenosylcobinamide-phosphate guanylyltransferase: cobU.
Alternative to steps 3-4: Adenosyl cobyrinate hexaamide => Adenosyl cobinamide phosphate. Adenosyl cobyrinate hexaamide + D-1-Aminopropan-2-ol O-phosphate + ATP <=> Adenosyl cobinamide phosphate + ADP + Orthophosphate (R06529, EC 6.3.1.10). Catalysed by cobalamin biosynthesis protein CobC: POS17_4499; adenosylcobinamide-phosphate synthase: cobD.
5. Adenosyl cobinamide phosphate => Adenosine-GDP-cobinamide. Adenosyl cobinamide phosphate + GTP <=> Adenosine-GDP-cobinamide + Diphosphate (R05222, EC 2.7.7.62). Catalysed by adenosylcobinamide kinase / adenosylcobinamide-phosphate guanylyltransferase: cobU.
6. New starting compound: Dimethylbenzimidazole => N1-(5-Phospho-alpha-D-ribosyl)-5,6-dimethylbenzimidazole. Nicotinate D-ribonucleotide + Dimethylbenzimidazole <=> Nicotinate + N1-(5-Phospho-alpha-D-ribosyl)-5,6-dimethylbenzimidazole + H+ (R04148, EC 2.4.2.21). Catalysed by nicotinate-nucleotide--dimethylbenzimidazole phosphoribosyltransferase: cobT (POS17_4496).
7. N1-(5-Phospho-alpha-D-ribosyl)-5,6-dimethylbenzimidazole => alpha-Ribazole. N1-(5-Phospho-alpha-D-ribosyl)-5,6-dimethylbenzimidazole + H2O <=> alpha-Ribazole + Orthophosphate (R04594, EC 3.1.3.73). Catalysed by alpha-ribazole phosphatase: POS17_4495.
8. Adenosine-GDP-cobinamide + alpha-Ribazole => Cobamide coenzyme. Cobamide coenzyme + GMP <=> Adenosine-GDP-cobinamide + alpha-Ribazole (R05223, EC 2.7.8.26). Catalysed by adenosylcobinamide-GDP ribazoletransferase: cobS (POS17_4494).

Pimeloyl-ACP biosynthesis, BioC-BioH pathway, malonyl-ACP => pimeloyl-ACP (module M00572, complete in this genome)
1. Malonyl-[acyl-carrier protein] => Malonyl-[acp] methyl ester. S-Adenosyl-L-methionine + Malonyl-[acyl-carrier protein] <=> S-Adenosyl-L-homocysteine + Malonyl-[acp] methyl ester (R09543, EC 2.1.1.197). Catalysed by malonyl-CoA O-methyltransferase: POS17_5620.
2. Malonyl-[acp] methyl ester => 3-Ketoglutaryl-[acp] methyl ester. Malonyl-[acp] methyl ester + Malonyl-[acyl-carrier protein] <=> 3-Ketoglutaryl-[acp] methyl ester + CO2 + Acyl-carrier protein (R10115, EC 2.3.1.179, 2.3.1.41). Catalysed by 3-oxoacyl-[acyl-carrier-protein] synthase I: POS17_0455, POS17_1755; 3-oxoacyl-[acyl-carrier-protein] synthase II: POS17_0452, fabF_1 (POS17_1812), fabF2 (POS17_3514).
3. 3-Ketoglutaryl-[acp] methyl ester => 3-Hydroxyglutaryl-[acp] methyl ester. 3-Ketoglutaryl-[acp] methyl ester + NADPH + H+ <=> 3-Hydroxyglutaryl-[acp] methyl ester + NADP+ (R10116, EC 1.1.1.100). Catalysed by 3-oxoacyl-[acyl-carrier protein] reductase: fabG (POS17_0453), fabG (POS17_0696), POS17_1384, POS17_1385, fabG (POS17_1810), fabG (POS17_1857), POS17_2853, POS17_2907, mitF (POS17_3677), fabG (POS17_3801), fabG (POS17_4818).
4. 3-Hydroxyglutaryl-[acp] methyl ester => Enoylglutaryl-[acp] methyl ester. 3-Hydroxyglutaryl-[acp] methyl ester <=> Enoylglutaryl-[acp] methyl ester + H2O (R10117, EC 4.2.1.59). Catalysed by 3-hydroxyacyl-[acyl-carrier-protein] dehydratase: fabZ (POS17_1191).
5. Enoylglutaryl-[acp] methyl ester => Glutaryl-[acp] methyl ester. Enoylglutaryl-[acp] methyl ester + NADPH + H+ <=> Glutaryl-[acp] methyl ester + NADP+ (R10118, EC 1.3.1.10). Catalysed by enoyl-[acyl-carrier protein] reductase I: fabI (POS17_2765).
6. Glutaryl-[acp] methyl ester => 3-Ketopimeloyl-[acp] methyl ester. Glutaryl-[acp] methyl ester + Malonyl-[acyl-carrier protein] <=> 3-Ketopimeloyl-[acp] methyl ester + CO2 + Acyl-carrier protein (R10119, EC 2.3.1.179, 2.3.1.41). Catalysed by 3-oxoacyl-[acyl-carrier-protein] synthase I: POS17_0455, POS17_1755; 3-oxoacyl-[acyl-carrier-protein] synthase II: POS17_0452, fabF_1, fabF2.
7. 3-Ketopimeloyl-[acp] methyl ester => 3-Hydroxypimeloyl-[acp] methyl ester. 3-Ketopimeloyl-[acp] methyl ester + NADPH + H+ <=> 3-Hydroxypimeloyl-[acp] methyl ester + NADP+ (R10120, EC 1.1.1.100). Catalysed by 3-oxoacyl-[acyl-carrier protein] reductase: fabG, POS17_1384, POS17_1385, POS17_2853, POS17_2907, mitF.
8. 3-Hydroxypimeloyl-[acp] methyl ester => Enoylpimeloyl-[acp] methyl ester. 3-Hydroxypimeloyl-[acp] methyl ester <=> Enoylpimeloyl-[acp] methyl ester + H2O (R10121, EC 4.2.1.59). Catalysed by 3-hydroxyacyl-[acyl-carrier-protein] dehydratase: fabZ.
9. Enoylpimeloyl-[acp] methyl ester => Pimeloyl-[acyl-carrier protein] methyl ester. Enoylpimeloyl-[acp] methyl ester + NADPH + H+ <=> Pimeloyl-[acyl-carrier protein] methyl ester + NADP+ (R10122, EC 1.3.1.10). Catalysed by enoyl-[acyl-carrier protein] reductase I: fabI.
10. Pimeloyl-[acyl-carrier protein] methyl ester => Pimeloyl-[acyl-carrier protein]. Pimeloyl-[acyl-carrier protein] methyl ester + H2O <=> Pimeloyl-[acyl-carrier protein] + Methanol (R09725, EC 3.1.1.85). Catalysed by pimeloyl-[acyl-carrier protein] methyl ester esterase: POS17_3110, POS17_5621.

Riboflavin biosynthesis, plants and bacteria, GTP => riboflavin/FMN/FAD (module M00125, complete in this genome)
1. GTP => 2,5-Diamino-6-(5-phospho-D-ribosylamino)pyrimidin-4(3H)-one. GTP + 4 H2O <=> Formate + 2,5-Diamino-6-(5-phospho-D-ribosylamino)pyrimidin-4(3H)-one + 2 Orthophosphate (R00425, EC 3.5.4.25). Catalysed by GTP cyclohydrolase II: ribA (POS17_5462); 3,4-dihydroxy 2-butanone 4-phosphate synthase / GTP cyclohydrolase II: ribB (POS17_5469).
2. 2,5-Diamino-6-(5-phospho-D-ribosylamino)pyrimidin-4(3H)-one => 5-Amino-6-(5'-phosphoribosylamino)uracil. 2,5-Diamino-6-(5-phospho-D-ribosylamino)pyrimidin-4(3H)-one + H2O <=> 5-Amino-6-(5'-phosphoribosylamino)uracil + Ammonia (R03459, EC 3.5.4.26). Catalysed by diaminohydroxyphosphoribosylaminopyrimidine deaminase / 5-amino-6-(5-phosphoribosylamino)uracil reductase: ribD_2 (POS17_5471).
3. 5-Amino-6-(5'-phosphoribosylamino)uracil => 5-Amino-6-(5'-phospho-D-ribitylamino)uracil. 5-Amino-6-(5'-phospho-D-ribitylamino)uracil + NADP+ <=> 5-Amino-6-(5'-phosphoribosylamino)uracil + NADPH + H+ (R03458, EC 1.1.1.193). Catalysed by diaminohydroxyphosphoribosylaminopyrimidine deaminase / 5-amino-6-(5-phosphoribosylamino)uracil reductase: ribD_2.
4. 5-Amino-6-(5'-phospho-D-ribitylamino)uracil => 5-Amino-6-(1-D-ribitylamino)uracil. 5-Amino-6-(5'-phospho-D-ribitylamino)uracil + H2O <=> 5-Amino-6-(1-D-ribitylamino)uracil + Orthophosphate (R07280, EC 3.1.3.104). Catalysed by FMN hydrolase / 5-amino-6-(5-phospho-D-ribitylamino)uracil phosphatase: POS17_5973.
5. New starting compound: D-Ribulose 5-phosphate => L-3,4-Dihydroxybutan-2-one 4-phosphate. D-Ribulose 5-phosphate <=> L-3,4-Dihydroxybutan-2-one 4-phosphate + Formate (R07281, EC 4.1.99.12). Catalysed by 3,4-dihydroxy 2-butanone 4-phosphate synthase / GTP cyclohydrolase II: ribB.
6. 5-Amino-6-(1-D-ribitylamino)uracil + L-3,4-Dihydroxybutan-2-one 4-phosphate => 6,7-Dimethyl-8-(D-ribityl)lumazine. 5-Amino-6-(1-D-ribitylamino)uracil + L-3,4-Dihydroxybutan-2-one 4-phosphate <=> 6,7-Dimethyl-8-(D-ribityl)lumazine + 2 H2O + Orthophosphate (R04457, EC 2.5.1.78). Catalysed by 6,7-dimethyl-8-ribityllumazine synthase: POS17_4574, ribH (POS17_5468).
7. 6,7-Dimethyl-8-(D-ribityl)lumazine => Riboflavin. 2 6,7-Dimethyl-8-(D-ribityl)lumazine <=> Riboflavin + 5-Amino-6-(1-D-ribitylamino)uracil (R00066, EC 2.5.1.9). Catalysed by riboflavin synthase: POS17_5470.
8. Riboflavin => FMN. ATP + Riboflavin <=> ADP + FMN (R00549, EC 2.7.1.26). Catalysed by riboflavin kinase / FMN adenylyltransferase: POS17_5285.
9. FMN => FAD. ATP + FMN <=> Diphosphate + FAD (R00161, EC 2.7.7.2). Catalysed by riboflavin kinase / FMN adenylyltransferase: POS17_5285.

Ubiquinone biosynthesis, prokaryotes, chorismate (+ polyprenyl-PP) => ubiquinol (module M00117, complete in this genome)
1. Chorismate <=> 4-Hydroxybenzoate. 4-Hydroxybenzoate + Pyruvate <=> Chorismate (R01302, EC 4.1.3.40). Catalysed by chorismate lyase: POS17_6066.
2. 4-Hydroxybenzoate + all-trans-Polyprenyl diphosphate => 4-Hydroxy-3-polyprenylbenzoate. all-trans-Polyprenyl diphosphate + 4-Hydroxybenzoate <=> 4-Hydroxy-3-polyprenylbenzoate + Diphosphate (R05000, EC 2.5.1.39). Catalysed by 4-hydroxybenzoate polyprenyltransferase: BPP0100 (POS17_0037), ubiA (POS17_6067).
3. 4-Hydroxy-3-polyprenylbenzoate => 2-Polyprenylphenol. 2-Polyprenylphenol + CO2 <=> 4-Hydroxy-3-polyprenylbenzoate (R04985, EC 4.1.1.98). Catalysed by 4-hydroxy-3-polyprenylbenzoate decarboxylase: POS17_5925; flavin prenyltransferase: POS17_5424.
4. 2-Polyprenylphenol => 2-Polyprenyl-6-hydroxyphenol. 2-Polyprenylphenol + NADPH + H+ + Oxygen <=> 2-Polyprenyl-6-hydroxyphenol + NADP+ + H2O (R08768, EC 1.14.13.240). Catalysed by 2-polyprenylphenol 6-hydroxylase: POS17_5908.
5. 2-Polyprenyl-6-hydroxyphenol => 2-Polyprenyl-6-methoxyphenol. 2-Polyprenyl-6-hydroxyphenol + S-Adenosyl-L-methionine <=> 2-Polyprenyl-6-methoxyphenol + S-Adenosyl-L-homocysteine (R08769, EC 2.1.1.222). Catalysed by 2-polyprenyl-6-hydroxyphenyl methylase / 3-demethylubiquinone-9 3-methyltransferase: ubiG (POS17_4393).
6. 2-Polyprenyl-6-methoxyphenol => 2-Methoxy-6-all-trans-polyprenyl-1,4-benzoquinol. 2-Polyprenyl-6-methoxyphenol + Oxygen <=> 2-Methoxy-6-all-trans-polyprenyl-1,4-benzoquinol + H2O (R12658, EC 1.14.13.-). Catalysed by 2-octaprenyl-6-methoxyphenol hydroxylase: POS17_5910.
7. 2-Methoxy-6-all-trans-polyprenyl-1,4-benzoquinol => 5-Methoxy-2-methyl-3-(all-trans-polyprenyl)benzene-1,4-diol. S-Adenosyl-L-methionine + 2-Methoxy-6-all-trans-polyprenyl-1,4-benzoquinol <=> S-Adenosyl-L-homocysteine + 5-Methoxy-2-methyl-3-(all-trans-polyprenyl)benzene-1,4-diol (R09737, EC 2.1.1.201). Catalysed by demethylmenaquinone methyltransferase / 2-methoxy-6-polyprenyl-1,4-benzoquinol methylase: ubiE (POS17_0418).
8. 5-Methoxy-2-methyl-3-(all-trans-polyprenyl)benzene-1,4-diol => 3-Demethylubiquinol. 5-Methoxy-2-methyl-3-(all-trans-polyprenyl)benzene-1,4-diol + Reduced acceptor + Oxygen <=> 3-Demethylubiquinol + Acceptor + H2O (R12067, EC 1.14.99.60). Catalysed by 3-demethoxyubiquinol 3-hydroxylase: POS17_5557.
9. 3-Demethylubiquinol => Ubiquinol. S-Adenosyl-L-methionine + 3-Demethylubiquinol <=> S-Adenosyl-L-homocysteine + Ubiquinol (R12657, EC 2.1.1.64). Catalysed by 2-polyprenyl-6-hydroxyphenyl methylase / 3-demethylubiquinone-9 3-methyltransferase: ubiG.

Siroheme biosynthesis, glutamyl-tRNA => siroheme (module M00846, complete in this genome)
1. L-Glutamyl-tRNA(Glu) => (S)-4-Amino-5-oxopentanoate. Reaction R04109 (hemA), as in step 2 of module M00121.
2. (S)-4-Amino-5-oxopentanoate => 5-Aminolevulinate. Reaction R02272 (POS17_2854, POS17_5387), as in step 3 of module M00121.
3. 5-Aminolevulinate => Porphobilinogen. Reaction R00036 (hemB_1, POS17_5935), as in step 4 of module M00121.
4. Porphobilinogen => Hydroxymethylbilane. Reaction R00084 (hemC), as in step 5 of module M00121.
5. Hydroxymethylbilane => Uroporphyrinogen III. Reaction R03165 (POS17_5956), as in step 6 of module M00121.
6. Uroporphyrinogen III => Precorrin 2. 2 S-Adenosyl-L-methionine + Uroporphyrinogen III <=> 2 S-Adenosyl-L-homocysteine + Precorrin 2 (R03194, EC 2.1.1.107). Catalysed by uroporphyrin-III C-methyltransferase / precorrin-2 dehydrogenase / sirohydrochlorin ferrochelatase: cobA (POS17_3995); uroporphyrin-III C-methyltransferase: POS17_1885; uroporphyrin-III C-methyltransferase: hemX (POS17_5955).
7. Precorrin 2 => Sirohydrochlorin. Precorrin 2 + NAD+ <=> Sirohydrochlorin + NADH + H+ (R03947, EC 1.3.1.76). Catalysed by uroporphyrin-III C-methyltransferase / precorrin-2 dehydrogenase / sirohydrochlorin ferrochelatase: cobA.
8. Sirohydrochlorin => Siroheme. Siroheme + 2 H+ <=> Fe2+ + Sirohydrochlorin (R02864, EC 4.99.1.4). Catalysed by uroporphyrin-III C-methyltransferase / precorrin-2 dehydrogenase / sirohydrochlorin ferrochelatase: cobA.

Tetrahydrofolate biosynthesis, GTP => THF (module M00126, complete in this genome)
1. GTP => Formamidopyrimidine nucleoside triphosphate. GTP + H2O <=> Formamidopyrimidine nucleoside triphosphate (R00428, EC 3.5.4.16). Catalysed by GTP cyclohydrolase IA: folE1 (POS17_0954), POS17_2234, folE (POS17_4436); GTP cyclohydrolase IB: POS17_6139.
2. Formamidopyrimidine nucleoside triphosphate => 2,5-Diaminopyrimidine nucleoside triphosphate. Formamidopyrimidine nucleoside triphosphate + H2O <=> 2,5-Diaminopyrimidine nucleoside triphosphate + Formate (R05046, EC 3.5.4.16). Catalysed by GTP cyclohydrolase IA: folE1, POS17_2234, folE; GTP cyclohydrolase IB: POS17_6139.
3. 2,5-Diaminopyrimidine nucleoside triphosphate <=> 2,5-Diamino-6-(5'-triphosphoryl-3',4'-trihydroxy-2'-oxopentyl)-amino-4-oxopyrimidine (R05048, EC 3.5.4.16). Catalysed by GTP cyclohydrolase IA: folE1, POS17_2234, folE; GTP cyclohydrolase IB: POS17_6139.
4. 2,5-Diamino-6-(5'-triphosphoryl-3',4'-trihydroxy-2'-oxopentyl)-amino-4-oxopyrimidine => 7,8-Dihydroneopterin 3'-triphosphate. 7,8-Dihydroneopterin 3'-triphosphate + H2O <=> 2,5-Diamino-6-(5'-triphosphoryl-3',4'-trihydroxy-2'-oxopentyl)-amino-4-oxopyrimidine (R04639, EC 3.5.4.16). Catalysed by GTP cyclohydrolase IA: folE1, POS17_2234, folE; GTP cyclohydrolase IB: POS17_6139.
5. 7,8-Dihydroneopterin 3'-triphosphate => Dihydroneopterin phosphate. Reaction R04638. No gene is listed for this step.
6. Dihydroneopterin phosphate => 7,8-Dihydroneopterin. Reaction R04621. No gene is listed for this step.
Alternative to steps 5-6: 7,8-Dihydroneopterin 3'-triphosphate => 7,8-Dihydroneopterin. 7,8-Dihydroneopterin 3'-triphosphate + 3 H2O <=> 7,8-Dihydroneopterin + 3 Orthophosphate (R04620, EC 3.1.3.1). Catalysed by alkaline phosphatase D: POS17_0865, PMI24_03412 (POS17_2302).
7. 7,8-Dihydroneopterin => 6-(Hydroxymethyl)-7,8-dihydropterin. 7,8-Dihydroneopterin <=> Glycolaldehyde + 6-(Hydroxymethyl)-7,8-dihydropterin (R03504, EC 4.1.2.25). Catalysed by 7,8-dihydroneopterin aldolase/epimerase/oxygenase: folB (POS17_5590).
8. 6-(Hydroxymethyl)-7,8-dihydropterin => 6-Hydroxymethyl-7,8-dihydropterin diphosphate. ATP + 6-(Hydroxymethyl)-7,8-dihydropterin <=> AMP + 6-Hydroxymethyl-7,8-dihydropterin diphosphate (R03503, EC 2.7.6.3). Catalysed by 2-amino-4-hydroxy-6-hydroxymethyldihydropteridine diphosphokinase: folK (POS17_5243), folK_2 (POS17_5589).
9. From the product of step 7: 6-(Hydroxymethyl)-7,8-dihydropterin => Dihydropteroate. 6-(Hydroxymethyl)-7,8-dihydropterin + 4-Aminobenzoate <=> Dihydropteroate + H2O (R03066, EC 2.5.1.15). Catalysed by dihydropteroate synthase: folP (POS17_0838).
10. From the product of step 8: 6-Hydroxymethyl-7,8-dihydropterin diphosphate => Dihydropteroate. 6-Hydroxymethyl-7,8-dihydropterin diphosphate + 4-Aminobenzoate <=> Diphosphate + Dihydropteroate (R03067, EC 2.5.1.15). Catalysed by dihydropteroate synthase: folP.
11. Dihydropteroate => Dihydrofolate. ATP + Dihydropteroate + L-Glutamate <=> ADP + Orthophosphate + Dihydrofolate (R02237, EC 6.3.2.12, 6.3.2.17). Catalysed by dihydrofolate synthase / folylpolyglutamate synthase: POS17_2037.
12. Dihydrofolate <=> Tetrahydrofolate. Tetrahydrofolate + NAD+ <=> Dihydrofolate + NADH + H+ (R00936, EC 1.5.1.3). Catalysed by dihydrofolate reductase: POS17_5827. Alternatively: Tetrahydrofolate + NADP+ <=> Dihydrofolate + NADPH + H+ (R00939, EC 1.5.1.3). Catalysed by dihydrofolate reductase: POS17_5827.

Pyridoxal phosphate biosynthesis, erythrose-4P => pyridoxal-P (module M00124, complete in this genome)
1. D-Erythrose 4-phosphate <=> 4-Phospho-D-erythronate. D-Erythrose 4-phosphate + NAD+ + H2O <=> 4-Phospho-D-erythronate + NADH + H+ (R01825, EC 1.2.1.72). Catalysed by D-erythrose 4-phosphate dehydrogenase: epd (POS17_5721).
2. 4-Phospho-D-erythronate <=> 2-Oxo-3-hydroxy-4-phosphobutanoate. 4-Phospho-D-erythronate + NAD+ <=> 2-Oxo-3-hydroxy-4-phosphobutanoate + NADH + H+ (R04210, EC 1.1.1.290). Catalysed by erythronate-4-phosphate dehydrogenase: POS17_1954.
3. 2-Oxo-3-hydroxy-4-phosphobutanoate <=> O-Phospho-4-hydroxy-L-threonine. O-Phospho-4-hydroxy-L-threonine + 2-Oxoglutarate <=> 2-Oxo-3-hydroxy-4-phosphobutanoate + L-Glutamate (R05085, EC 2.6.1.52). Catalysed by phosphoserine aminotransferase: serC (POS17_4389).
4. O-Phospho-4-hydroxy-L-threonine => 2-Amino-3-oxo-4-phosphonooxybutyrate. O-Phospho-4-hydroxy-L-threonine + NAD+ <=> 2-Amino-3-oxo-4-phosphonooxybutyrate + NADH + H+ (R05681, EC 1.1.1.262). Catalysed by 4-hydroxythreonine-4-phosphate dehydrogenase: pdxA (POS17_5580).
5. 2-Amino-3-oxo-4-phosphonooxybutyrate => 3-Amino-2-oxopropyl phosphate. 2-Amino-3-oxo-4-phosphonooxybutyrate <=> 3-Amino-2-oxopropyl phosphate + CO2 (R07406, EC 1.1.1.262). Catalysed by 4-hydroxythreonine-4-phosphate dehydrogenase: pdxA.
6. 3-Amino-2-oxopropyl phosphate => Pyridoxine phosphate. 3-Amino-2-oxopropyl phosphate + 1-Deoxy-D-xylulose 5-phosphate <=> Pyridoxine phosphate + Orthophosphate + 2 H2O (R05838, EC 2.6.99.2). Catalysed by pyridoxine 5-phosphate synthase: POS17_1071.
7. Pyridoxine phosphate => Pyridoxal phosphate. Pyridoxine phosphate + Oxygen <=> Hydrogen peroxide + Pyridoxal phosphate (R00278, EC 1.4.3.5). Catalysed by pyridoxamine 5'-phosphate oxidase: pdxH (POS17_1303).

Pyrimidine ribonucleotide biosynthesis, UMP => UDP/UTP,CDP/CTP (module M00052, complete in this genome)
1. UMP <=> UDP. ATP + UMP <=> ADP + UDP (R00158, EC 2.7.4.22). Catalysed by uridylate kinase: pyrH (POS17_1182).
2. UDP <=> UTP. ATP + UDP <=> ADP + UTP (R00156, EC 2.7.4.6). Catalysed by nucleoside-diphosphate kinase: ndk (POS17_4937).
3. UTP => CTP. ATP + UTP + Ammonia <=> ADP + Orthophosphate + CTP (R00571, EC 6.3.4.2). Catalysed by CTP synthase: pyrG (POS17_1199). Alternatively: ATP + UTP + L-Glutamine + H2O <=> ADP + Orthophosphate + CTP + L-Glutamate (R00573, EC 6.3.4.2). Catalysed by CTP synthase: pyrG.
4. CTP <=> CDP. ATP + CDP <=> ADP + CTP (R00570, EC 2.7.4.6). Catalysed by nucleoside-diphosphate kinase: ndk.

NAD biosynthesis, aspartate => quinolinate => NAD (module M00115, complete in this genome)
1. L-Aspartate => Iminoaspartate. L-Aspartate + Oxygen <=> Iminoaspartate + Hydrogen peroxide (R00481, EC 1.4.3.16). Catalysed by L-aspartate oxidase: POS17_1466.
2. Iminoaspartate => Quinolinate. Quinolinate + 2 H2O + Orthophosphate <=> Iminoaspartate + Glycerone phosphate (R04292, EC 2.5.1.72). Catalysed by quinolinate synthase: POS17_4712.
3. Quinolinate => Nicotinate D-ribonucleotide. Nicotinate D-ribonucleotide + Diphosphate + CO2 <=> Quinolinate + 5-Phospho-alpha-D-ribose 1-diphosphate (R03348, EC 2.4.2.19). Catalysed by nicotinate-nucleotide pyrophosphorylase (carboxylating): POS17_0851.
4. Nicotinate D-ribonucleotide => Deamino-NAD+. ATP + Nicotinate D-ribonucleotide <=> Diphosphate + Deamino-NAD+ (R03005, EC 2.7.7.18). Catalysed by nicotinate-nucleotide adenylyltransferase: POS17_2461, nadD (POS17_5413).
5. Deamino-NAD+ => NAD+. ATP + Deamino-NAD+ + Ammonia <=> AMP + Diphosphate + NAD+ (R00189, EC 6.3.1.5). Catalysed by NAD+ synthase: nadE (POS17_0585), nadE_1 (POS17_2464).

Coenzyme A biosynthesis, pantothenate => CoA (module M00120, complete in this genome)
1. Pantothenate => D-4'-Phosphopantothenate. ATP + Pantothenate <=> ADP + D-4'-Phosphopantothenate (R03018, EC 2.7.1.33). Catalysed by type I pantothenate kinase: coaA (POS17_5874).
2. D-4'-Phosphopantothenate => (R)-4'-Phosphopantothenoyl-L-cysteine. CTP + D-4'-Phosphopantothenate + L-Cysteine <=> CMP + Diphosphate + (R)-4'-Phosphopantothenoyl-L-cysteine (R04231, EC 6.3.2.5). Catalysed by phosphopantothenoylcysteine decarboxylase / phosphopantothenate---cysteine ligase: coaBC (POS17_6009).
3. (R)-4'-Phosphopantothenoyl-L-cysteine => Pantetheine 4'-phosphate. (R)-4'-Phosphopantothenoyl-L-cysteine <=> Pantetheine 4'-phosphate + CO2 (R03269, EC 4.1.1.36). Catalysed by phosphopantothenoylcysteine decarboxylase / phosphopantothenate---cysteine ligase: coaBC.
4. Pantetheine 4'-phosphate => Dephospho-CoA. ATP + Pantetheine 4'-phosphate <=> Diphosphate + Dephospho-CoA (R03035, EC 2.7.7.3). Catalysed by pantetheine-phosphate adenylyltransferase: coaD (POS17_5814).
5. Dephospho-CoA => CoA. ATP + Dephospho-CoA <=> ADP + CoA (R00130, EC 2.7.1.24). Catalysed by dephospho-CoA kinase: coaE (POS17_5256).

Biotin biosynthesis, pimeloyl-ACP/CoA => biotin (module M00123, complete in this genome)
1. Pimeloyl-[acyl-carrier protein] => 8-Amino-7-oxononanoate. Pimeloyl-[acyl-carrier protein] + L-Alanine <=> 8-Amino-7-oxononanoate + Acyl-carrier protein + CO2 (R10124, EC 2.3.1.47). Catalysed by 8-amino-7-oxononanoate synthase: POS17_5622.
2. New starting compound: Pimeloyl-CoA => 8-Amino-7-oxononanoate. Pimeloyl-CoA + L-Alanine <=> 8-Amino-7-oxononanoate + CoA + CO2 (R03210, EC 2.3.1.47). Catalysed by 8-amino-7-oxononanoate synthase: POS17_5622.
3. 8-Amino-7-oxononanoate => 7,8-Diaminononanoate. S-Adenosyl-L-methionine + 8-Amino-7-oxononanoate <=> S-Adenosyl-4-methylthio-2-oxobutanoate + 7,8-Diaminononanoate (R03231, EC 2.6.1.62). Catalysed by adenosylmethionine---8-amino-7-oxononanoate aminotransferase: POS17_5740.
4. 7,8-Diaminononanoate => Dethiobiotin. ATP + 7,8-Diaminononanoate + CO2 <=> ADP + Orthophosphate + Dethiobiotin (R03182, EC 6.3.3.3). Catalysed by dethiobiotin synthetase: bioD (POS17_5619).
5. Dethiobiotin => Biotin. Dethiobiotin + Sulfur donor + 2 S-Adenosyl-L-methionine + 2 e- + 2 H+ <=> Biotin + 2 L-Methionine + 2 5'-Deoxyadenosine (R01078, EC 2.8.1.6). Catalysed by biotin synthase: POS17_5623.
